Arginine and proline metabolism in Pseudomonas aeruginosa PAO1
Subsystem of reference_database_800 (csiro/PLUM), a genome-scale metabolic model of Pseudomonas aeruginosa PAO1. It holds 8 reactions and 4 genes.
The model file names no subsystems; reactions are grouped by the subsystem or pathway that their identifiers have in BiGG, VMH, KEGG or MetaCyc, so a group may be only a fragment of its pathway.

- 4-Aminobutanal + H2O + Nicotinamide adenine dinucleotide => 4-Aminobutanoate + 2 H+ + Nicotinamide adenine dinucleotide - reduced in the cytosol. aminobutyraldehyde dehydrogenase (EC 1.2.1.-, 1.2.1.19, 1.2.1.3), encoded by PA0219 or PA5312.
- L-Glutamate 5-semialdehyde <=> 1-Pyrroline-5-carboxylate + H2O + H+ in the cytosol. L-glutamate 5-semialdehyde dehydratase (spontaneous), no gene assigned.
- 5-Methylthio-5-deoxy-D-ribulose 1-phosphate => 2,3-diketo5-methylthio-1-phosphopentane + H2O in the cytosol. 5-Methylthio-5-deoxy-D-ribulose 1-phosphate dehydratase (EC 4.2.1.109), encoded by PA1683.
- 2,3-diketo5-methylthio-1-phosphopentane + H2O + O2 => 2-keto-4-methylthiobutyrate + Formate + 2 H+ + Phosphate in the cytosol. 2,3-diketo-5-methylthio-1-phosphopentane degradation reaction, no gene assigned.
- 2-keto-4-methylthiobutyrate + L-Phenylalanine => 2-oxo-3-p-tolylpropanate + L-Methionine in the cytosol. 2-keto-4-methylthiobutyrate transamination, encoded by PA3139.
- Ubiquinone-8 + L-Proline => Ubiquinol-8 + 1-Pyrroline-5-carboxylate + H+ in the cytosol. Proline dehydrogenase (q8), no gene assigned.
- N4 Acetylaminobutanal C6H11NO2 + H2O + Nicotinamide adenine dinucleotide => 4 Acetamidobutanoate C6H10NO3 + 2 H+ + Nicotinamide adenine dinucleotide - reduced in the mitochondrion. N4-Acetylaminobutanal:NAD+ oxidoreductase (m) (EC 1.2.1.3), no gene assigned.
- L erythro 4 Hydroxyglutamate C5H8NO5 + 2-Oxoglutarate => 4 Hydroxy 2 oxoglutarate C5H4O6 + L-Glutamate in the cytosol. L erythro 4 Hydroxyglutamate2 oxoglutarate aminotransferase (EC 2.6.1.23), no gene assigned.

Genes: PA0219, PA5312, PA1683, PA3139